Pathway: Degradation of aromatic compounds - Chlamydia trachomatis L2b/Canada2
KEGG pathway ctln01220
Organism: Chlamydia trachomatis L2b/Canada2 (Prokaryotes > Bacteria > Chlamydiota > Chlamydia)
The steps and any description are KEGG's general ones. This genome's genes are matched to them by orthology.
Class: Pathway map

Reactions
- Phenol => 4-Hydroxybenzoate. 4-Hydroxybenzoate <=> Phenol + CO2 (R01238, EC 4.1.1.61). Catalysed by flavin prenyltransferase: L2BCAN2_00224.
